Folate metabolism in Bacteroides stercoris
Subsystem of Bifidobacterium stercoris ATCC 43183 (AlGepe/BioDataAnalysis), a genome-scale metabolic model of Bacteroides stercoris. It holds 23 reactions and 14 genes.

1. 4-amino-4-deoxychorismate synthase (ADCS), EC 2.6.1.85
   chorismate + L-glutamine → L-glutamate(1-) + 4-amino-4-deoxychorismate  (cytosol)
   Genes: g.239977.CDS.1221

2. 4-aminobenzoate synthase (ADCL), EC 4.1.3.38
   4-amino-4-deoxychorismate → H+ + pyruvate + 4-Aminobenzoate  (cytosol)
   Genes: g.239977.CDS.1875

3. dihydropteroate synthase (DHPS), EC 2.5.1.15
   4-Aminobenzoate + 2-Amino-4-hydroxy-6-hydroxymethyl-7,8-dihydropteridine → H2O + Dihydropteroate  (cytosol)
   Genes: g.239977.CDS.1149

4. dihydrofolate synthase (DHFS), EC 6.3.2.12
   ATP + L-glutamate(1-) + Dihydropteroate → H+ + phosphate + ADP + 7,8-Dihydrofolate  (cytosol)
   Genes: g.239977.CDS.719 and g.239977.CDS.719

5. dihydrofolate reductase (DHFOR2), EC 1.5.1.3
   NADP+ + 7,8-Dihydrofolate ⇌ NADPH + Folate  (cytosol)
   Genes: g.239977.CDS.1401

6. dihydrofolate reductase (DHFR), EC 1.5.1.3
   H+ + NADPH + 7,8-Dihydrofolate ⇌ NADP+ + 5,6,7,8-Tetrahydrofolate  (cytosol)
   Genes: g.239977.CDS.1401

7. TetrahydrofolateL-glutamate gamma-ligase (ADP-forming) (FPGS_tm), EC 6.3.2.17
   ATP + L-glutamate(1-) + 5,6,7,8-Tetrahydrofolate → H+ + phosphate + ADP + Tetrahydrofolyl-[Glu](2)  (cytosol)
   Genes: g.239977.CDS.719 and g.239977.CDS.719

8. Formate-tetrahydrofolate ligase (FTHFL), EC 6.3.2.17
   ATP + 5,6,7,8-Tetrahydrofolate + Formate → phosphate + ADP + 10-Formyltetrahydrofolate  (cytosol)
   Genes: g.239977.CDS.1550

9. folylpolyglutamate synthetase (10fthf) (FPGS7), EC 6.3.2.17
   ATP + 4 L-glutamate(1-) + 10-Formyltetrahydrofolate → 3 H2O + H+ + phosphate + ADP + 10-formyltetrahydrofolate-[Glu](5)  (cytosol)
   Genes: g.239977.CDS.719 and g.239977.CDS.719

10. methenyltetrahydrofolate cyclohydrolase (MTHFC), EC 3.5.4.9
   H2O + 5,10-Methenyltetrahydrofolate ⇌ H+ + 10-Formyltetrahydrofolate  (cytosol)
   Genes: g.239977.CDS.1550 or (g.239977.CDS.1528 and g.239977.CDS.1528)

11. Glutamate formiminotransferase (EC 2.1.2.5) @ Glutamate formyltransferase (GLUFORT)
   L-glutamate(1-) + 5-Formiminotetrahydrofolate ⇌ H+ + 5,6,7,8-Tetrahydrofolate + N-Formimidoyl-L-glutamate  (cytosol)
   Genes: g.239977.CDS.1671

12. dihydropteroate synthase (FOLD3), EC 2.5.1.15
   4-Aminobenzoate + 2-Amino-4-hydroxy-6-hydroxymethyl-7,8-dihydropteridine diphosphate → Diphosphate + Dihydropteroate  (cytosol)
   Genes: g.239977.CDS.1149

13. alkaline phosphatase (Dihydroneopterin) (AKP1), EC 3.1.3.1
   3 H2O + 7,8-dihydroneopterin 3'-triphosphate(4-) → 2 H+ + 3 phosphate + Dihydroneopterin  (cytosol)
   Genes: g.239977.CDS.423 or g.239977.CDS.688

14. dihydroneopterin aldolase (DHNPA), EC 4.1.2.25
   Dihydroneopterin → 2-Amino-4-hydroxy-6-hydroxymethyl-7,8-dihydropteridine + glycolaldehyde  (cytosol)
   Genes: g.239977.CDS.1053

15. 2-amino-4-hydroxy-6-hydroxymethyldihydropteridine diphosphokinase (HPPK), EC 2.7.6.3
   ATP + 2-Amino-4-hydroxy-6-hydroxymethyl-7,8-dihydropteridine → H+ + AMP + 2-Amino-4-hydroxy-6-hydroxymethyl-7,8-dihydropteridine diphosphate  (cytosol)
   Genes: g.239977.CDS.1053

16. 5-formethyltetrahydrofolate cyclo-ligase (FTHFCL), EC 6.3.3.2
   ATP + 5-formyltetrahydrofolate(2-) → phosphate + ADP + 5,10-Methenyltetrahydrofolate  (cytosol)
   Genes: g.239977.CDS.1946

17. methylenetetrahydrofolate dehydrogenase (NADP) (MTHFD), EC 1.5.1.5
   NADP+ + 5,10-Methylenetetrahydrofolate ⇌ NADPH + 5,10-Methenyltetrahydrofolate  (cytosol)
   Genes: g.239977.CDS.1528 and g.239977.CDS.1528

18. methylenetetrahydrofolate reductase NADPH2 (METFR), EC 1.5.1.20
   NADP+ + 5-Methyltetrahydrofolate ⇌ 2 H+ + NADPH + 5,10-Methylenetetrahydrofolate  (cytosol)
   Genes: g.239977.CDS.717

19. 5-methyltetrahydrofolate:NAD+ oxidoreductase One carbon pool by folate / Methane metabolism EC:1.5.1.20 (r0792)
   NAD+ + 5-Methyltetrahydrofolate ⇌ 2 H+ + NADH + 5,10-Methylenetetrahydrofolate  (cytosol)
   Genes: g.239977.CDS.717

20. GTP 7,8-8,9-dihydrolase Folate biosynthesis EC:3.5.4.16 (r0120)
   H2O + GTP → Formamidopyrimidine nucleoside triphosphate  (cytosol)
   Genes: g.239977.CDS.1271

21. Formamidopyrimidine nucleoside triphosphate 7,8-8,9-dihydrolase Folate biosynthesis EC:3.5.4.16 (r0775)
   H2O + Formamidopyrimidine nucleoside triphosphate → H+ + Formate + 2,5-Diaminopyrimidine nucleoside triphosphate  (cytosol)
   Genes: g.239977.CDS.1271

22. GTP 7,8-8,9-dihydrolase Folate biosynthesis EC:3.5.4.16 (r0777)
   2,5-Diaminopyrimidine nucleoside triphosphate → 2,5-Diamino-6-(5-triphosphoryl-3,4-trihydroxy-2-oxopentyl)- amino-4-oxopyrimidine  (cytosol)
   Genes: g.239977.CDS.1271

23. 2-Amino-4-hydroxy-6-(erythro-1,2,3-trihydroxypropyl) dihydropteridine triphosphate 7,8-8,9-dihydrolase Folate biosynthesis EC:3.5.4.16 (r0708)
   H2O + 7,8-dihydroneopterin 3'-triphosphate(4-) → 2,5-Diamino-6-(5-triphosphoryl-3,4-trihydroxy-2-oxopentyl)- amino-4-oxopyrimidine  (cytosol)
   Genes: g.239977.CDS.1271